Model Exported from COBRA Toolbox (Chao-NNU/Pan-genome-sacle-metabolic-model-of-Aspergillus): Reactions with no subsystem (part 1 of 7)
Organism: Aspergillus fumigatus
1208 reactions and 522 genes.

- 2 hydrogen peroxide -> 2 water + dioxygen in the cytosol. hydrogen-peroxide:hydrogen-peroxide oxidoreductase (1.11.1.6|1.11.1.21), encoded by KAH1833636.1.
- L-cysteine zwitterion + dioxygen -> 3-sulfino-L-alanine(1-) + H+ in the cytosol. L-Cysteine:oxygen oxidoreductase (1.13.11.20), encoded by KAH1833643.1 or KAH1837675.1.
- 3-sulfino-L-alanine(1-) + 2-oxoglutarate -> 3-sulfinopyruvate + L-glutamate in the cytosol. 3-sulfino-L-alanine:2-oxoglutarate aminotransferase (2.6.1.1), encoded by KAH1856578.1 or KAH1854881.1.
- 3-sulfinopyruvate + water -> H+ + pyruvate + sulfite in the cytosol. (3.13.1) (EC 3.13.1.-), no gene assigned.
- (S)-lactate + NAD(1-) <-> H+ + NADH(2-) + pyruvate in the cytosol. (S)-Lactate:NAD+ oxidoreductase (1.1.1.27), encoded by KAH1833404.1.
- 2-Methylbutanal + H+ + NADH(2-) <-> 2-methylbutan-1-ol + NAD(1-) in the cytosol. primary alcohol:NAD+ oxidoreductase (1.1.1.1), encoded by KAH1840351.1 or KAH1832786.1.
- 2-methylpropanal + H+ + NADH(2-) <-> isobutanol + NAD(1-) in the cytosol. primary alcohol:NAD+ oxidoreductase (1.1.1.1), encoded by KAH1840351.1 or KAH1832786.1.
- choline + NAD(1-) <-> betaine aldehyde + H+ + NADH(2-) in the cytosol. choline dehydrogenase (1.1.1.1), encoded by KAH1840351.1 or KAH1832786.1.
- betaine aldehyde + H+ + NADPH(4-) -> choline + NADP(3-) in the cytosol. choline dehydrogenase (1.1.1.1), encoded by KAH1840351.1 or KAH1832786.1.
- ATP(4-) + choline -> ADP(3-) + choline phosphate(1-) + H+ in the cytosol. ATP:choline phosphotransferase (2.7.1.32), encoded by KAH1836239.1.
- ADP(3-) + reduced thioredoxin -> dADP(3-) + water + oxidized thioredoxin in the cytosol. 2'-Deoxyadenosine 5'-diphosphate:oxidized-thioredoxin 2'-oxidoreductase (1.17.4.1), encoded by KAH1852350.1.
- dADP(3-) + H+ + phosphonatoenolpyruvate -> dATP(4-) + pyruvate in the cytosol. dATP:pyruvate 2-O-phosphotransferase (2.7.1.40), encoded by KAH1855763.1.
- dATP(4-) + alpha-D-glucose -> dADP(3-) + alpha-D-glucose 6-phosphate(2-) + H+ in the cytosol. dATP:D-glucose 6-phosphotransferase (2.7.1.1), encoded by KAH1845462.1.
- ATP(4-) + dADP(3-) <-> ADP(3-) + dATP(4-) in the cytosol. ATP:dADP phosphotransferase (2.7.4.6), encoded by KAH1849309.1.
- adenosine + ATP(4-) <-> ADP(3-) + AMP(2-) + H+ in the cytosol. ATP:adenosine 5'-phosphotransferase (2.7.1.20|2.7.1.74), encoded by KAH1848923.1.
- ADP(3-) + H+ + phosphonatoenolpyruvate -> ATP(4-) + pyruvate in the cytosol. ATP:pyruvate 2-O-phosphotransferase (2.7.1.40), encoded by KAH1855763.1.
- L-2-aminoadipate(1-) + ATP(4-) + H+ + NADPH(4-) -> L-2-aminoadipate 6-semialdehyde + AMP(2-) + NADP(3-) + diphosphate(3-) in the cytosol. (S)-2-amino-6-oxohexanoate:NADP+ oxidoreductase (ATP-forming) (1.2.1.95), encoded by KAH1856506.1.
- L-2-aminoadipate 6-semialdehyde + L-glutamate + H+ + NADPH(4-) -> water + NADP(3-) + L-saccharopinate in the cytosol. N6-(L-1.3-Dicarboxypropyl)-L-lysine:NADP+ oxidoreductase (1.5.1.10), encoded by KAH1856497.1.
- glycolaldehyde + H+ + NADPH(4-) <-> ethylene glycol + NADP(3-) in the cytosol. ethylene glycol dehydrogenase (1.1.1.2), encoded by KAH1834395.1 or KAH1847857.1 or KAH1836414.1.
- S-(hydroxymethyl)glutathione(1-) + NADP(3-) <-> S-formylglutathionate(1-) + H+ + NADPH(4-) in the cytosol. S-(hydroxymethyl)glutathione:NADP+ oxidoreductase (1.1.1.284), encoded by KAH1840351.1.
- 2-Methylbutanal + H+ + NADPH(4-) -> 2-methylbutan-1-ol + NADP(3-) in the cytosol. primary alcohol:NAD+ oxidoreductase (1.1.1.1), encoded by KAH1840351.1 or KAH1832786.1.
- (S)-malate + NADP(3-) -> carbon dioxide + NADPH(4-) + pyruvate in the cytosol. (S)-Malate:NADP+ oxidoreductase(oxaloacetate-decarboxylating) (1.1.1.40) (EC 1.1.1.38), encoded by KAH1841743.1.
- 2-methylpropanal + H+ + NADPH(4-) -> isobutanol + NADP(3-) in the cytosol. alcohol dehydrogenase (isobutanol) (1.1.1.1), encoded by KAH1840351.1 or KAH1832786.1.
- isocitric acid + NADP(3-) -> 2-oxoglutarate + carbon dioxide + NADPH(4-) in the cytosol. Isocitrate:NADP+ oxidoreductase (decarboxylating) (1.1.1.42), encoded by KAH1834153.1.
- (R)-2-hydroxyglutarate + NAD(1-) <-> 2-oxoglutarate + H+ + NADH(2-) in the cytosol. (R)-2-hydroxyglutarate:NAD+ 2-oxidireductase (1.1.1.399), encoded by KAH1838072.1.
- 2-oxoglutarate + (S)-malate <-> (R)-2-hydroxyglutarate + oxaloacetate(2-) in the cytosol. For malate/oxaloacetate (1.1.99.40), encoded by KAH1850125.1.
- 2-oxoglutarate + (R)-lactate <-> (R)-2-hydroxyglutarate + pyruvate in the cytosol. (R)-2-hydroxyglutarate:pyruvate oxidoreductase [(R)-lactate-forming] (1.1.99.40), encoded by KAH1850125.1.
- pyruvate + L-serine zwitterion <-> L-alanine zwitterion + 3-hydroxypyruvate in the cytosol. L-Serine:pyruvate aminotransferase (2.6.1.51), encoded by KAH1835421.1.
- L-alanine zwitterion + H+ + pimeloyl-CoA(5-) -> 8-amino-7-oxononanoic acid zwitterion + carbon dioxide + coenzyme A(4-) in the cytosol. 8-amino-7-oxononanoate synthase (2.3.1.47), encoded by KAH1851230.1.
- 8-amino-7-oxononanoic acid zwitterion + S-adenosyl-L-methionine zwitterion + H+ <-> S-adenosyl-4-methylthio-2-oxobutanoate + 7,8-diaminononanoate cation in the cytosol. S-Adenosyl-L-methionine:8-amino-7-oxononanoate aminotransferase (2.6.1.62), encoded by KAH1852692.1.
- ATP(4-) + carbon dioxide + 7,8-diaminononanoate cation -> ADP(3-) + dethiobiotin(1-) + 3 H+ + hydrogenphosphate in the cytosol. 7.8-Diaminononanoate:carbon-dioxide cyclo-ligase (6.3.3.3), encoded by KAH1852692.1.
- 3-phosphonato-D-glyceroyl phosphate(4-) + ADP(3-) <-> 3-phosphonato-D-glycerate(3-) + ATP(4-) in the cytosol. ATP:3-phospho-D-glycerate 1-phosphotransferase (2.7.2.3), encoded by KAH1855366.1.
- 3-phosphonato-D-glycerate(3-) + NAD(1-) -> 3-phosphonatooxypyruvate(3-) + H+ + NADH(2-) in the cytosol. 3-Phospho-D-glycerate:NAD+ 2-oxidoreductase (1.1.1.95), encoded by KAH1838072.1.
- 3-phosphonatooxypyruvate(3-) + L-glutamate -> 2-oxoglutarate + O-phosphonato-L-serine in the cytosol. 3-Phosphoserine:2-oxoglutarate aminotransferase (2.6.1.52), encoded by KAH1841077.1.
- 2-oxoglutarate + L-glutamine zwitterion + H+ + NADH(2-) -> 2 L-glutamate + NAD(1-) in the cytosol. L-glutamate:NAD+ oxidoreductase (transaminating) (1.4.1.14), encoded by KAH1844331.1.
- L-glutamate + water + NAD(1-) -> 2-oxoglutarate + H+ + NADH(2-) + ammonium in the cytosol. L-glutamate:NAD+ oxidoreductase (deaminating) (1.4.1.2|1.4.1.3), encoded by KAH1838570.1.
- 2-oxoglutarate + H+ + NADPH(4-) + ammonium -> L-glutamate + water + NADP(3-) in the cytosol. L-glutamate:NADP+ oxidoreductase (deaminating) (1.4.1.3|1.4.1.4|1.4.1.13), encoded by KAH1844331.1.
- L-glutamate + oxaloacetate(2-) <-> 2-oxoglutarate + L-aspartate in the cytosol. L-Aspartate:2-oxoglutarate aminotransferase (2.6.1.1), encoded by KAH1856578.1 or KAH1854881.1.
- acetyl-CoA(4-) + 2-oxoglutarate + water -> coenzyme A(4-) + H+ + (2R)-homocitrate(3-) in the cytosol. acetyl-CoA:2-oxoglutarate C-acetyltransferase (thioester-hydrolysing. carboxymethyl forming) (2.3.3.14), encoded by KAH1856573.1.
- coenzyme A(4-) + phosphatidylethanolamine zwitterion -> 1-acyl-sn-glycero-3-phosphoethanolamine + acyl-CoA + 2 H+ in the cytosol. Acyl-CoA:1-acyl-sn-glycero-3-phosphoethanolamine O-acyltransferase (2.3.1.23), encoded by KAH1841068.1.
- 1-acyl-sn-glycero-3-phosphoethanolamine + water -> fatty acid + sn-glycero-3-phosphoethanolamine zwitterion in the cytosol. 1-Acyl-sn-glycero-3-phosphoethanolamine aldehydohydrolase (3.1.1.5), encoded by KAH1844068.1.
- fatty acid -> 0.5665 (9Z)-hexadecenoate + 0.2503 (9Z)-oleate + 0.1533 palmitate + 0.0184 stearate + 0.0115 tetradecanoate in the cytosol. artificial, no gene assigned.
- (9Z)-hexadecenoate + ATP(4-) + coenzyme A(4-) -> (9Z)-palmitoleoyl-CoA + AMP(2-) + diphosphate(3-) in the cytosol. long-chain-fatty-acid---CoA ligase (6.2.1.3), encoded by KAH1836057.1 or KAH1837382.1.
- (9Z)-palmitoleoyl-CoA + water -> (9Z)-hexadecenoate + coenzyme A(4-) + H+ in the cytosol. palmitoyl-CoA hydrolase (3.1.2.2|3.1.2.20), encoded by KAH1843917.1.
- acyl-CoA + cholesterol + 2 H+ <-> cholesterol ester + coenzyme A(4-) in the cytosol. Acyl-CoA:cholesterol O-acyltransferase (2.3.1.26), encoded by KAH1850414.1.
- cholesterol ester + water -> cholesterol + fatty acid in the cytosol. cholesterol ester acylhydrolase (3.1.1.13), encoded by KAH1839202.1.
- acetyl-CoA(4-) + L-homoserine zwitterion <-> O-acetyl-L-homoserine zwitterion + coenzyme A(4-) in the cytosol. Acetyl-CoA:L-homoserine O-acetyltransferase (2.3.1.31), encoded by KAH1852132.1.
- O-acetyl-L-homoserine zwitterion + L-cysteine zwitterion -> acetate + L-cystathionine dizwitterion + H+ in the cytosol. O-Acetyl-L-homoserine succinate-lyase (adding cysteine) (2.5.1.48), encoded by KAH1838120.1.
- acetate + myristoyl-CoA(4-) <-> acetyl-CoA(4-) + tetradecanoate in the cytosol. acetyl-CoA transferase (2.8.3.-), no gene assigned.
- acetyl-CoA(4-) + L-lysinium -> N(6)-acetyl-L-lysine + coenzyme A(4-) + H+ in the cytosol. (2.3.1.-), no gene assigned.
- N(6)-acetyl-L-lysine + water <-> acetate + L-lysinium in the cytosol. lysyl oxidase (3.5.1.98), encoded by KAH1848144.1.
- acetate + ATP(4-) + coenzyme A(4-) -> acetyl-CoA(4-) + AMP(2-) + diphosphate(3-) in the cytosol. Acetate:CoA ligase (AMP-forming) (6.2.1.1), encoded by KAH1856520.1.
- holo-[acp] + acetyl-CoA(4-) <-> acetyl-[acp] + coenzyme A(4-) + H+ in the cytosol. [acyl-carrier-protein] S-acetyltransferase (2.3.1.38) (EC 2.3.1.85, 2.3.1.86, 2.3.1.-), encoded by KAH1837309.1.
- acetyl-[acp] + H+ + malonyl-[acp] -> holo-[acp] + acetoacetyl-[acp] + carbon dioxide in the cytosol. fatty-acyl-CoA synthase (2.3.1.41|2.3.1.85|2.3.1.86|2.3.1.179|2.3.1.-), encoded by KAH1837309.1.
- butyryl-[acp] + coenzyme A(4-) <-> holo-[acp] + butyryl-CoA(4-) in the cytosol. [acyl-carrier-protein] S-acyltransferase (3.1.38|2.3.1.85|2.3.1.86|2.3.1.-) (EC 2.3.1.38), encoded by KAH1837309.1.
- coenzyme A(4-) + decanoyl-[acp] <-> holo-[acp] + decanoyl-CoA in the cytosol. [acyl-carrier-protein] S-acyltransferase (2.3.1.38|2.3.1.39) (EC 2.3.1.85, 2.3.1.86, 2.3.1.-), encoded by KAH1837309.1.
- coenzyme A(4-) + dodecanoyl-[acp] <-> holo-[acp] + dodecanoyl-CoA in the cytosol. [acyl-carrier-protein] S-acyltransferase (2.3.1.38|2.3.1.39) (EC 2.3.1.85, 2.3.1.86, 2.3.1.-), encoded by KAH1837309.1.
- coenzyme A(4-) + palmitoyl-[acp] <-> holo-[acp] + palmitoyl-CoA(4-) in the cytosol. [acyl-carrier-protein] S-acyltransferase (2.3.1.38|2.3.1.39) (EC 2.3.1.85, 2.3.1.86, 2.3.1.-), encoded by KAH1837309.1.
- coenzyme A(4-) + hexanoyl-[acp] <-> holo-[acp] + hexanoyl-CoA(4-) in the cytosol. [acyl-carrier-protein] S-acyltransferase (2.3.1.38|2.3.1.39) (EC 2.3.1.85, 2.3.1.86, 2.3.1.-), encoded by KAH1837309.1.
- coenzyme A(4-) + octanoyl-[acp] <-> holo-[acp] + octanoyl-CoA(4-) in the cytosol. [acyl-carrier-protein] S-acyltransferase (2.3.1.38|2.3.1.39) (EC 2.3.1.85, 2.3.1.86, 2.3.1.-), encoded by KAH1837309.1.
- coenzyme A(4-) + stearoyl-[acp] <-> holo-[acp] + stearoyl-CoA(4-) in the cytosol. [acyl-carrier-protein] S-acyltransferase (2.3.1.38|2.3.1.39) (EC 2.3.1.85, 2.3.1.86, 2.3.1.-), encoded by KAH1837309.1.
- coenzyme A(4-) + tetradecanoyl-[acp] <-> holo-[acp] + myristoyl-CoA(4-) in the cytosol. [acyl-carrier-protein] S-acyltransferase (2.3.1.38|2.3.1.39) (EC 2.3.1.85, 2.3.1.86, 2.3.1.-), encoded by KAH1837309.1.
- holo-[acp] + malonyl-CoA(5-) <-> coenzyme A(4-) + malonyl-[acp] in the cytosol. Malonyl-CoA:[acyl-carrier-protein] S-malonyltransferase (2.3.1.39|2.3.1.85|2.3.1.86|2.3.1.-), encoded by KAH1837309.1.
- acetyl-CoA(4-) + alpha-D-glucosamine 6-phosphate <-> N-acetyl-D-glucosamine 6-phosphate + coenzyme A(4-) + H+ in the cytosol. acetyl-CoA:D-glucosamine-6-phosphate N-acetyltransferase (2.3.1.4), encoded by KAH1832128.1.
- N-acetyl-D-glucosamine 6-phosphate + water -> acetate + alpha-D-glucosamine 6-phosphate in the cytosol. N-Acetyl-D-glucosamine-6-phosphate amidohydrolase (3.5.1.25), encoded by KAH1843147.1.
- alpha-D-glucosamine 6-phosphate + water -> beta-D-fructofuranose 6-phosphate(2-) + ammonium in the cytosol. D-glucosamine-6-phosphate aminohydrolase (ketol isomerizing) (3.5.99.6), encoded by KAH1843150.1.
- D-erythrose 4-phosphate(2-) + D-xylulose 5-phosphate <-> beta-D-fructofuranose 6-phosphate(2-) + D-glyceraldehyde 3-phosphate(2-) in the cytosol. D-Fructose 6-phosphate:D-glyceraldehyde-3-phosphate glycolaldehyde transferase (2.2.1.1), encoded by KAH1841167.1.
- D-glyceraldehyde 3-phosphate(2-) + sedoheptulose 7-phosphate(2-) <-> D-erythrose 4-phosphate(2-) + beta-D-fructofuranose 6-phosphate(2-) in the cytosol. sedoheptulose-7-phosphate:D-glyceraldehyde-3-phosphate glyceronetransferase (2.2.1.2), encoded by KAH1842180.1.
- D-erythrose 4-phosphate(2-) + water + phosphonatoenolpyruvate -> 2-dehydro-3-deoxy-D-arabino-heptonate 7-phosphate + hydrogenphosphate in the cytosol. Phosphoenolpyruvate:D-erythrose-4-phosphate C-(1-carboxyvinyl)transferase (phosphate hydrolysing. 2-carboxy-2-oxoethyl-forming) (2.5.1.54), encoded by KAH1855275.1 or KAH1844174.1.
- 2-dehydro-3-deoxy-D-arabino-heptonate 7-phosphate -> 3-dehydroquinate + hydrogenphosphate in the cytosol. 2-Dehydro-3-deoxy-D-arabino-heptonate 7-phosphate phosphate-lyase (cyclyzing) (4.2.3.4), encoded by KAH1841144.1.
- 3-dehydroquinate -> 3-dehydroshikimate + water in the cytosol. 3-Dehydroquinate hydro-lyase (4.2.1.10), encoded by KAH1841144.1.
- 3-dehydroshikimate + 2 H+ + NADPH(4-) -> NADP(3-) + shikimate in the cytosol. Shikimate:NADP+ 3-oxidoreductase (1.1.1.25|1.1.1.282), encoded by KAH1841144.1.
- 6-phosphonatooxy-D-gluconate + NADP(3-) -> carbon dioxide + NADPH(4-) + D-ribulose 5-phosphate in the cytosol. 6-phospho-D-gluconate:NADP+ 2-oxidoreductase (decarboxylating) (1.1.1.44|1.1.1.351), encoded by KAH1836277.1 or KAH1837759.1.
- 3-oxo-decanoyl-[acp] + H+ + NADPH(4-) -> (R)-3-hydroxy-decanoyl-[acp] + NADP(3-) in the cytosol. 3-oxoacyl-[acyl-carrier-protein] reductase (1.1.1.100), encoded by KAH1844748.1.
- (R)-3-hydroxy-decanoyl-[acp] + 2 H+ -> (2E)-decenoyl-[acp] + water in the cytosol. enoyl-CoA hydratase (4.2.1.-|2.3.1.-), no gene assigned.
- (2E)-decenoyl-[acp] + NADPH(4-) -> decanoyl-[acp] + H+ + NADP(3-) in the cytosol. enoyl-[acyl-carrier-protein] reductase (NADPH) (1.3.1.10|1.3.1.39|1.3.1.104), no gene assigned.
- decanoyl-[acp] + malonyl-[acp] -> 3-oxo-dodecanoyl-[acp] + holo-[acp] + carbon dioxide + H+ in the cytosol. Decanoyl-[acyl-carrier protein]:malonyl-[acyl-carrier-protein] C-acyltransferase (decarboxylating) (2.3.1.41) (EC 2.3.1.85, 2.3.1.86, 2.3.1.179, 2.3.1.-), encoded by KAH1837309.1.
- 3-oxo-dodecanoyl-[acp] + NADPH(4-) -> (R)-3-hydroxy-dodecanoyl-[acp] + 2 H+ + NADP(3-) in the cytosol. 3-oxoacyl-[acyl-carrier-protein] reductase (1.1.1.100), encoded by KAH1844748.1.
- (R)-3-hydroxy-dodecanoyl-[acp] + 2 H+ -> (2E)-dodecenoyl-[acp] + water in the cytosol. enoyl-CoA hydratase (4.2.1.-|2.3.1.-), no gene assigned.
- (2E)-dodecenoyl-[acp] + NADPH(4-) -> dodecanoyl-[acp] + H+ + NADP(3-) in the cytosol. enoyl-[acyl-carrier-protein] reductase (NADPH) (1.3.1.10|1.3.1.39|1.3.1.104), no gene assigned.
- dodecanoyl-[acp] + malonyl-[acp] -> 3-oxo-tetradecanoyl-[acp] + holo-[acp] + carbon dioxide + 3 H+ in the cytosol. dodecanoyl-[acyl-carrier-protein]:malonyl-[acyl-carrier-protein] C-acyltransferase (decarboxylating) (2.3.1.41) (EC 2.3.1.85, 2.3.1.86, 2.3.1.179, 2.3.1.-), encoded by KAH1837309.1.
- 3-oxo-tetradecanoyl-[acp] + NADPH(4-) -> (R)-3-hydroxy-tetradecanoyl-[acp] + H+ + NADP(3-) in the cytosol. 3-oxoacyl-[acyl-carrier-protein] reductase (1.1.1.100), encoded by KAH1844748.1.
- (R)-3-hydroxy-tetradecanoyl-[acp] + 4 H+ -> water + (2E)-tetradecenoyl-[acp] in the cytosol. enoyl-CoA hydratase (4.2.1.-|2.3.1.-), no gene assigned.
- NADPH(4-) + (2E)-tetradecenoyl-[acp] -> H+ + NADP(3-) + tetradecanoyl-[acp] in the cytosol. enoyl-[acyl-carrier-protein] reductase (NADPH) (1.3.1.10|1.3.1.39|1.3.1.104), no gene assigned.
- alpha-D-glucose 6-phosphate(2-) + NADP(3-) -> 6-O-phosphonato-D-glucono-1,5-lactone(2-) + H+ + NADPH(4-) in the cytosol. D-glucose-6-phosphate:NADP+ 1-oxoreductase (1.1.1.49|1.1.1.363), encoded by KAH1838859.1.
- 6-O-phosphonato-D-glucono-1,5-lactone(2-) + water -> 6-phosphonatooxy-D-gluconate + H+ in the cytosol. 6-Phospho-D-glucono-1.5-lactone lactonohydrolase (3.1.1.31), encoded by KAH1839312.1.
- 6-phosphonatooxy-D-gluconate + NAD(1-) -> carbon dioxide + NADH(2-) + D-ribulose 5-phosphate in the cytosol. 6-phospho-D-gluconate:NAD+ 2-oxidoreductase (decarboxylating) (1.1.1.343), encoded by KAH1836277.1 or KAH1837759.1.
- acetaldehyde + H+ + NADH(2-) <-> ethanol + NAD(1-) in the cytosol. ethanol:NAD+ oxidoreductase (1.1.1.1|1.1.1.71), encoded by KAH1840351.1 or KAH1832786.1.
- water + IMP(2-) + NAD(1-) -> H+ + NADH(2-) + 5'-xanthylate(2-) in the cytosol. IMP:NAD+ oxidoreductase (1.1.1.205), encoded by KAH1848034.1.
- D-fructose + H+ + NADH(2-) -> NAD(1-) + D-sorbitol in the cytosol. D-Glucitol:NAD+ 2-oxidoreductase (1.1.1.14|1.1.1.15), encoded by KAH1836255.1 or KAH1849047.1 or KAH1834892.1 or KAH1855300.1.
- water + L-histidinol(1+) + 2 NAD(1-) -> 3 H+ + L-histidine zwitterion + 2 NADH(2-) in the cytosol. L-histidinol:NAD+ oxidoreductase (1.1.1.23), encoded by KAH1838211.1.
- ATP(4-) + L-histidine zwitterion + TRNA(His) -> AMP(2-) + His-tRNA(His) + diphosphate(3-) in the cytosol. L-Histidine:tRNA(His) ligase (AMP-forming) (6.1.1.21), encoded by KAH1844606.1.
- AMP(2-) + ATP(4-) -> 2 ADP(3-) in the cytosol. ATP:AMP phosphotransferase (2.7.4.3), encoded by KAH1839136.1 or KAH1844318.1.
- ATP(4-) + dUMP(2-) <-> ADP(3-) + dUDP(3-) in the cytosol. ATP:dUMP phosphotransferase (2.7.4.4|2.7.4.9), encoded by KAH1849312.1.
- ATP(4-) + GDP(3-) <-> ADP(3-) + GTP(4-) in the cytosol. ATP:GDP phosphotransferase (2.7.4.6), encoded by KAH1849309.1.
- ATP(4-) + UDP(3-) <-> ADP(3-) + UTP(4-) in the cytosol. ATP:UDP phosphotransferase (2.7.4.6), encoded by KAH1849309.1.
- ATP(4-) + CDP(3-) <-> ADP(3-) + CTP(4-) in the cytosol. ATP:CDP phosphotransferase (2.7.4.6), encoded by KAH1849309.1.
- ATP(4-) + dTDP(3-) <-> ADP(3-) + dTTP(4-) in the cytosol. ATP:dTDP phosphotransferase (2.7.4.6), encoded by KAH1849309.1.
- ATP(4-) + dGDP(3-) <-> ADP(3-) + dGTP(4-) in the cytosol. ATP:dGDP phosphotransferase (2.7.4.6), encoded by KAH1849309.1.
- ATP(4-) + dUDP(3-) <-> ADP(3-) + dUTP(4-) in the cytosol. ATP:dUDP phosphotransferase (2.7.4.6), encoded by KAH1849309.1.
- ATP(4-) + dCDP(3-) <-> ADP(3-) + dCTP(4-) in the cytosol. ATP:dCDP phosphotransferase (2.7.4.6), encoded by KAH1849309.1.
- ATP(4-) + IDP(3-) <-> ADP(3-) + ITP(4-) in the cytosol. ATP:IDP phosphotransferase (2.7.4.6), encoded by KAH1849309.1.
- ATP(4-) + dTMP(2-) <-> ADP(3-) + dTDP(3-) in the cytosol. ATP:dTMP phosphotransferase (2.7.4.9|2.7.4.12), encoded by KAH1849312.1.
- ADP(3-) + water -> AMP(2-) + H+ + hydrogenphosphate in the cytosol. ADP phosphohydrolase (3.6.1.5), encoded by KAH1853602.1.
- AMP(2-) + water -> adenosine + hydrogenphosphate in the cytosol. 5'-nucleotidase (EC 3.1.3.5, 3.1.3.99), encoded by KAH1844068.1.
- adenosine + hydrogenphosphate <-> adenine + alpha-D-ribose 1-phosphate(2-) in the cytosol. purine-nucleoside phosphorylase (2.4.2.1), encoded by KAH1836647.1.
- adenine + 5-O-phosphonato-alpha-D-ribofuranosyl diphosphate(5-) -> AMP(2-) + diphosphate(3-) in the cytosol. AMP:diphosphate phospho-D-ribosyltransferase (2.4.2.7|2.4.2.8), encoded by KAH1841733.1.
- AMP(2-) + water + H+ -> IMP(2-) + ammonium in the cytosol. AMP aminohydrolase (3.5.4.6|3.5.4.17), encoded by KAH1834627.1.
- water + IMP(2-) -> inosine + hydrogenphosphate in the cytosol. inosine 5'-monophosphate phosphohydrolase (3.1.3.5) (EC 3.1.3.99), encoded by KAH1844068.1.
- 5-formamido-1-(5-phospho-D-ribosyl)imidazole-4-carboxamide(2-) <-> water + IMP(2-) in the cytosol. IMP 1,2-hydrolase (decyclizing) (2.1.2.3|3.5.4.10), encoded by KAH1843784.1.
- L-aspartate + GTP(4-) + IMP(2-) -> N(6)-(1,2-dicarboxylatoethyl)-AMP(4-) + GDP(3-) + 2 H+ + hydrogenphosphate in the cytosol. IMP:L-aspartate ligase (GDP-forming) (6.3.4.4), encoded by KAH1843273.1.
- N(6)-(1,2-dicarboxylatoethyl)-AMP(4-) <-> AMP(2-) + fumarate(2-) in the cytosol. N6-(1.2-dicarboxyethyl)AMP AMP-lyase (fumarate-forming) (4.3.2.2), encoded by KAH1852948.1.
- (S)-dihydroorotate + fumarate(2-) -> orotate + succinate(2-) in the cytosol. (S)-dihydroorotate:quinone oxidoreductase (1.3.98.1), encoded by KAH1838192.1.
- orotate + 5-O-phosphonato-alpha-D-ribofuranosyl diphosphate(5-) <-> orotidine 5'-phosphate(3-) + diphosphate(3-) in the cytosol. Orotidine-5'-phosphate:diphosphate phospho-D-ribosyl-transferase (2.4.2.10), encoded by KAH1839002.1.
- H+ + orotidine 5'-phosphate(3-) -> carbon dioxide + UMP(2-) in the cytosol. orotidine-5'-phosphate carboxy-lyase (UMP-forming) (4.1.1.23), encoded by KAH1839002.1.
- dUTP(4-) + uridine <-> dUDP(3-) + H+ + UMP(2-) in the cytosol. dUTP:uridine 5'-phosphotransferase (2.7.1.48), encoded by KAH1839070.1.
- ATP(4-) + UMP(2-) -> ADP(3-) + UDP(3-) in the cytosol. UMP/CMP kinase (2.7.4.14|2.7.4.4), encoded by KAH1849295.1.
- reduced thioredoxin + UDP(3-) -> dUDP(3-) + water + oxidized thioredoxin in the cytosol. 2'-Deoxyuridine 5'-diphosphate:oxidized-thioredoxin 2'-oxidoreductase (1.17.4.1), encoded by KAH1852350.1.
- H+ + NADPH(4-) + oxidized thioredoxin -> NADP(3-) + reduced thioredoxin in the cytosol. NADPH:oxidized-thioredoxin oxidoreductase (1.8.1.9), encoded by KAH1844600.1.
- 5,7,24(28)-ergostatrienol + H+ + NADPH(4-) + dioxygen <-> ergosta-5,7,22,24(28)-tetraen-3beta-ol + 2 water + NADP(3-) in the cytosol. ergosta-5,7,24(28)-trien-3beta-ol,NADPH:oxygen oxidoreductase (22,23-dehydrogenating) (1.14.19.41), encoded by KAH1840770.1.
- ergosta-5,7,22,24(28)-tetraen-3beta-ol + H+ + NADPH(4-) -> ergosterol + NADP(3-) in the cytosol. ergosterol:NADP+ Delta24(24(1))-oxidoreductase (1.3.1.71), encoded by KAH1836300.1.
- acyl-CoA + ergosterol + 2 H+ -> coenzyme A(4-) + ergosterol ester in the cytosol. sterol O-acyltransferase (2.3.1.26), encoded by KAH1850414.1.
- acetyl-CoA(4-) + L-carnitine <-> O-acetyl-L-carnitine + coenzyme A(4-) in the cytosol. Acetyl-CoA:carnitine O-acetyltransferase (2.3.1.7), encoded by KAH1835623.1.
- 2 acetyl-CoA(4-) <-> acetoacetyl-CoA(4-) + coenzyme A(4-) in the cytosol. acetyl-CoA:acetyl-CoA C-acetyltransferase (2.3.1.9), encoded by KAH1835769.1.
- acetoacetyl-CoA(4-) + acetyl-CoA(4-) + water -> (S)-3-hydroxy-3-methylglutaryl-CoA + coenzyme A(4-) + H+ in the cytosol. acetyl-CoA:acetoacetyl-CoA C-acetyltransferase (thioester-hydrolysing. carboxymethyl-forming) (2.3.3.10), encoded by KAH1837610.1 or KAH1844758.1.
- (S)-3-hydroxy-3-methylglutaryl-CoA + 2 H+ + 2 NADPH(4-) -> coenzyme A(4-) + (R)-mevalonate + 2 NADP(3-) in the cytosol. (R)-Mevalonate:NADP+ oxidoreductase (CoA acylating) (1.1.1.34), encoded by KAH1848026.1.
- ATP(4-) + citrate(3-) + coenzyme A(4-) -> acetyl-CoA(4-) + ADP(3-) + oxaloacetate(2-) + hydrogenphosphate in the cytosol. acetyl-CoA:oxaloacetate C-acetyltransferase [(pro-S)-carboxymethyl-forming. ADP-phosphorylating] (2.3.3.8), encoded by KAH1850700.1.
- 3-methyl-2-oxobutanoate + acetyl-CoA(4-) + water -> 3-carboxy-3-hydroxy-4-methylpentanoate + coenzyme A(4-) in the cytosol. acetyl-CoA:3-methyl-2-oxobutanoate C-acetyltransferase (thioester-hydrolysing. carboxymethyl-forming);3-Carboxy-3-hydroxy-4-methylpentanoate 3-methyl-2-oxobutanoate-lyase (CoA-acetylating) (2.3.3.13), encoded by KAH1843901.1.
- 3-carboxy-3-hydroxy-4-methylpentanoate <-> 2-isopropylmaleate(2-) + water + H+ in the cytosol. 2-Isopropylmalate hydro-lyase (4.2.1.33), encoded by KAH1842869.1.
- 2-isopropylmaleate(2-) + water <-> 3-carboxy-2-hydroxy-4-methylpentanoate in the cytosol. (2R,3S)-3-isopropylmalate hydro-lyase (2-isopropylmaleate-forming) (4.2.1.33), encoded by KAH1842869.1.
- 3-carboxy-2-hydroxy-4-methylpentanoate + NAD(1-) -> 3-carboxy-4-methyl-2-oxopentanoate + H+ + NADH(2-) in the cytosol. (2R,3S)-3-isopropylmalate:NAD+ oxidoreductase (1.1.1.85), encoded by KAH1843242.1 or KAH1849962.1.
- 3-carboxy-4-methyl-2-oxopentanoate + H+ -> 4-methyl-2-oxopentanoate + carbon dioxide in the cytosol. spontaneous, no gene assigned.
- 4-methyl-2-oxopentanoate + L-glutamate <-> 2-oxoglutarate + L-leucine zwitterion in the cytosol. L-Leucine:2-oxoglutarate aminotransferase (2.6.1.6|2.6.1.42|2.6.1.67), encoded by KAH1842063.1 or KAH1837716.1 or KAH1837432.1.
- L-glutamate + keto-phenylpyruvate <-> 2-oxoglutarate + L-phenylalanine zwitterion in the cytosol. L-Phenylalanine:2-oxoglutarate aminotransferase (2.6.1.1|2.6.1.5|2.6.1.9|2.6.1.57), encoded by KAH1856578.1 or KAH1854881.1.
- 3-(4-hydroxyphenyl)pyruvate + L-glutamate <-> 2-oxoglutarate + L-tyrosine zwitterion in the cytosol. L-tyrosine:2-oxoglutarate aminotransferase (2.6.1.1|2.6.1.5|2.6.1.9|2.6.1.57), encoded by KAH1856578.1 or KAH1854881.1.
- 2-oxoglutarate + L-ornithinium(1+) -> L-glutamic 5-semialdehyde zwitterion + L-glutamate in the cytosol. L-Ornithine:2-oxo-acid aminotransferase (2.6.1.13), encoded by KAH1834880.1 or KAH1837051.1.
- L-glutamic 5-semialdehyde zwitterion <-> (S)-1-pyrroline-5-carboxylate + water + H+ in the cytosol. spontaneous reaction, no gene assigned.
- (S)-1-pyrroline-5-carboxylate + 2 H+ + NADPH(4-) -> NADP(3-) + L-proline zwitterion in the cytosol. L-Proline:NADP+ 5-oxidoreductase (1.5.1.2), encoded by KAH1836964.1.
- acetaldehyde + water + NADP(3-) -> acetate + 2 H+ + NADPH(4-) in the cytosol. Acetaldehyde:NADP+ oxidoreductase(1.2.1.4|1.2.1.5|1.2.1.-), encoded by KAH1844156.1 or KAH1833084.1 or KAH1835107.1 or KAH1838515.1 or KAH1837798.1.
- 3-oxo-hexadecanoyl-[acp] + NADPH(4-) -> (R)-3-hydroxy-palmitoyl-[acp] + 3 H+ + NADP(3-) in the cytosol. 3-oxoacyl-[acyl-carrier-protein] reductase (1.1.1.100), encoded by KAH1844748.1.
- (R)-3-hydroxy-palmitoyl-[acp] + 2 H+ -> water + (2E)-hexadecenoyl-[acp] in the cytosol. enoyl-CoA hydratase (4.2.1.-|2.3.1.-), no gene assigned.
- (2E)-hexadecenoyl-[acp] + NADPH(4-) -> H+ + palmitoyl-[acp] + NADP(3-) in the cytosol. enoyl-[acyl-carrier-protein] reductase (NADPH) (1.3.1.10|1.3.1.39|1.3.1.104), no gene assigned.
- palmitoyl-[acp] + malonyl-[acp] -> 3-oxo-stearoyl-[acp] + holo-[acp] + carbon dioxide + H+ in the cytosol. beta-ketoacyl synthetase (2.3.1.41) (EC 2.3.1.85, 2.3.1.86, 2.3.1.179, 2.3.1.-), encoded by KAH1837309.1.
- 3-oxo-stearoyl-[acp] + NADPH(4-) -> (R)-3-hydroxy-stearoyl-[acp] + H+ + NADP(3-) in the cytosol. 3-oxoacyl-[acyl-carrier-protein] reductase (1.1.1.100), encoded by KAH1844748.1.
- (R)-3-hydroxy-stearoyl-[acp] + 2 H+ -> water + (2E)-octadecenoyl-[acp] in the cytosol. enoyl-CoA hydratase (4.2.1.-|2.3.1.-), no gene assigned.
- NADPH(4-) + (2E)-octadecenoyl-[acp] -> H+ + NADP(3-) + stearoyl-[acp] in the cytosol. enoyl-[acyl-carrier-protein] reductase (NADPH) (1.3.1.10|1.3.1.39|1.3.1.104), no gene assigned.
- NADP(3-) + (1s,4s)-prephenate(2-) -> 3-(4-hydroxyphenyl)pyruvate + carbon dioxide + NADPH(4-) in the cytosol. Prephenate:NADP+ oxidoreductase(decarboxylating) (1.3.1.13), encoded by KAH1842060.1.
- 3-(4-hydroxyphenyl)pyruvate + dioxygen -> carbon dioxide + homogentisate in the cytosol. 4-Hydroxyphenylpyruvate:oxygen oxidoreductase (hydroxylating.decarboxylating) (1.13.11.27), encoded by KAH1840247.1 or KAH1856558.1.
- homogentisate + dioxygen -> 4-maleylacetoacetate + H+ in the cytosol. Homogentisate:oxygen 1.2-oxidoreductase (decyclizing) (1.13.11.5), encoded by KAH1836121.1.
- 4-maleylacetoacetate -> 4-fumarylacetoacetate(2-) in the cytosol. 4-Maleylacetoacetate cis-trans-isomerase (5.2.1.2), encoded by KAH1840251.1.
- 4-fumarylacetoacetate(2-) + water -> acetoacetate + fumarate(2-) + H+ in the cytosol. 4-fumarylacetoacetate fumarylhydrolase (3.7.1.2), encoded by KAH1836674.1 or KAH1840250.1.
- acetoacetate + ATP(4-) + coenzyme A(4-) -> acetoacetyl-CoA(4-) + AMP(2-) + diphosphate(3-) in the cytosol. Acetoacetate:CoA ligase (AMP-forming) (6.2.1.16), encoded by KAH1845858.1 or KAH1851562.1.
- ATP(4-) + H+ + sulfate <-> 5'-adenylyl sulfate(2-) + diphosphate(3-) in the cytosol. ATP:sulfate adenylyltransferase (2.7.7.4), encoded by KAH1836367.1.
- 5'-adenylyl sulfate(2-) + ATP(4-) -> ADP(3-) + H+ + 3'-phosphonato-5'-adenylyl sulfate(4-) in the cytosol. ATP:adenylylsulfate 3'-phosphotransferase (2.7.1.25), encoded by KAH1855322.1.
- 3'-phosphonato-5'-adenylyl sulfate(4-) + reduced thioredoxin -> 2 H+ + adenosine 3',5'-bismonophosphate(4-) + sulfite + oxidized thioredoxin in the cytosol. adenosine 3'.5'-bisphosphate.sulfite:oxidized-thioredoxin oxidoreductase (3'-phosphoadenosine-5'-phosphosulfate -forming) (1.8.4.8), encoded by KAH1836368.1.
- water + adenosine 3',5'-bismonophosphate(4-) -> AMP(2-) + hydrogenphosphate in the cytosol. adenosine-3'.5'-bisphosphate 3'-phosphohydrolase (3.1.3.7), encoded by KAH1836382.1 or KAH1848136.1.
- 5 H+ + 3 NADPH(4-) + sulfite -> 3 water + hydrogen sulfide + 3 NADP(3-) in the cytosol. hydrogen-sulfide:NADP+ oxidoreductase (1.8.1.2), encoded by KAH1854399.1.
- O-acetyl-L-homoserine zwitterion + hydrogen sulfide -> acetate + H+ + L-homocysteine zwitterion in the cytosol. O-acetyl-L-homoserine:hydrogen sulfide S-(3-amino-3-carboxypropyl)transferase (2.5.1.49), encoded by KAH1834565.1.
- S-adenosyl-L-methionine zwitterion + L-homocysteine zwitterion -> S-adenosyl-L-homocysteine zwitterion + 2 H+ + L-methionine zwitterion in the cytosol. S-Adenosyl-L-methionine:L-homocysteine S-methyltransferase (2.1.1.10), encoded by KAH1850192.1.
- S-adenosyl-L-methionine zwitterion + phosphatidyl-N-methylethanolamine <-> S-adenosyl-L-homocysteine zwitterion + 2 H+ + phosphatidyl-N,N-dimethylethanolamine in the cytosol. S-adenosyl-L-methionine:phosphatidyl-N-methylethanolamine N-methyltransferase (2.1.1.16|2.1.1.71), encoded by KAH1840015.1.
- S-adenosyl-L-methionine zwitterion + phosphatidyl-N,N-dimethylethanolamine <-> S-adenosyl-L-homocysteine zwitterion + H+ + 1,2-diacyl-sn-glycero-3-phosphocholine in the cytosol. S-adenosyl-L-methionine:phosphatidyl-N-dimethylethanolamine N-methyltransferase (2.1.1.16|2.1.1.71), encoded by KAH1840015.1.
- S-adenosyl-L-methionine zwitterion + phosphatidylethanolamine zwitterion <-> S-adenosyl-L-homocysteine zwitterion + 2 H+ + phosphatidyl-N-methylethanolamine in the cytosol. S-adenosyl-L-methionine:phosphatidylethanolamine N-methyltransferase (2.1.1.17), encoded by KAH1854438.1.
- S-adenosyl-L-methionine zwitterion + Catechol <-> S-adenosyl-L-homocysteine zwitterion + guaiacol + 2 H+ in the cytosol. S-adenosyl-L-methionine:catechol O-methyltransferase (2.1.1.6), encoded by KAH1838932.1 or KAH1834509.1.
- S-adenosyl-L-homocysteine zwitterion + water + H+ <-> adenosine + L-homocysteine zwitterion in the cytosol. S-Adenosyl-L-homocysteine hydrolase (3.3.1.1), encoded by KAH1839623.1.
- adenosine + water + H+ -> inosine + ammonium in the cytosol. Adenosine aminohydrolase (3.5.4.4), encoded by KAH1838342.1 or KAH1836460.1.
- L-methionine zwitterion + (6S)-5,6,7,8-tetrahydrofolate <-> 5-methyltetrahydrofolate(2-) + L-homocysteine zwitterion in the cytosol. 5-Methyltetrahydrofolate:L-homocysteine S-methyltransferase (2.1.1.13), no gene assigned.
- 5-methyltetrahydrofolate(2-) + NAD(1-) <-> H+ + (6R)-5,10-methylenetetrahydrofolate(2-) + NADH(2-) in the cytosol. 5-methyltetrahydrofolate:NAD+ oxidoreductase (1.5.1.20), encoded by KAH1849310.1.
- glycine zwitterion + NAD(1-) + (6S)-5,6,7,8-tetrahydrofolate <-> carbon dioxide + (6R)-5,10-methylenetetrahydrofolate(2-) + NADH(2-) + ammonium in the cytosol. glycine cleavage system (1.4.4.2|1.8.1.4|2.1.2.10), encoded by KAH1855324.1.
- (6R)-5,10-methylenetetrahydrofolate(2-) + NAD(1-) <-> (6R)-5,10-methenyltetrahydrofolate + NADH(2-) in the cytosol. 5.10-methylenetetrahydrofolate:NAD+ oxidoreductase (1.5.1.15), encoded by KAH1835506.1.
- (6R)-5,10-methenyltetrahydrofolate + NADPH(4-) -> (6R)-5,10-methylenetetrahydrofolate(2-) + NADP(3-) in the cytosol. 5.10-methylenetetrahydrofolate:NADP+ oxidoreductase (1.5.1.5), encoded by KAH1834154.1.
- H+ + (6R)-5,10-methylenetetrahydrofolate(2-) + NADPH(4-) -> 5-methyltetrahydrofolate(2-) + NADP(3-) in the cytosol. 5-methyltetrahydrofolate:NADP+ oxidoreductase (1.5.1.20), encoded by KAH1849310.1.
- NADP(3-) + pyridoxine -> H+ + NADPH(4-) + pyridoxal in the cytosol. Pyridoxine:NADP+ 4-oxidoreductase (1.1.1.65), encoded by KAH1855373.1 or KAH1836245.1.
- 3-oxo-hexanoyl-[acp] + H+ + NADPH(4-) -> (R)-3-hydroxy-hexanoyl-[acp] + NADP(3-) in the cytosol. 3-oxoacyl-[acyl-carrier-protein] reductase (1.1.1.100), encoded by KAH1844748.1.
- (R)-3-hydroxy-hexanoyl-[acp] + 2 H+ -> water + (2E)-hexenoyl-[acp] in the cytosol. 3-hydroxyacyl-[acyl-carrier-protein] dehydratase (4.2.1.59) (EC 2.3.1.86), encoded by KAH1837309.1.
- (2E)-hexenoyl-[acp] + NADPH(4-) -> H+ + hexanoyl-[acp] + NADP(3-) in the cytosol. enoyl-[acyl-carrier-protein] reductase (NADPH) (1.3.1.10|1.3.1.39|1.3.1.104), no gene assigned.
- H+ + hexanoyl-[acp] + malonyl-[acp] -> 3-oxo-octanoyl-[acp] + holo-[acp] + carbon dioxide in the cytosol. beta-ketoacyl synthetase (2.3.1.41) (EC 2.3.1.85, 2.3.1.86, 2.3.1.179, 2.3.1.-), encoded by KAH1837309.1.
- 3-oxo-octanoyl-[acp] + H+ + NADPH(4-) -> (R)-3-hydroxy-octanoyl-[acp] + NADP(3-) in the cytosol. 3-oxoacyl-[acyl-carrier-protein] reductase (1.1.1.100), encoded by KAH1844748.1.
- (R)-3-hydroxy-octanoyl-[acp] + 2 H+ -> water + (2E)-octenoyl-[acp] in the cytosol. 3-hydroxyacyl-[acyl-carrier-protein] dehydratase (4.2.1.59) (EC 2.3.1.86), encoded by KAH1837309.1.
- NADPH(4-) + (2E)-octenoyl-[acp] -> H+ + NADP(3-) + octanoyl-[acp] in the cytosol. enoyl-[acyl-carrier-protein] reductase (NADPH) (1.3.1.10|1.3.1.39|1.3.1.104), no gene assigned.